Pathway: Fatty acid metabolism - Pectobacterium parmentieri SCC3193
KEGG pathway pec01212
Organism: Pectobacterium parmentieri SCC3193 (Prokaryotes > Bacteria > Enterobacteria > Pectobacterium)
Derived from the reference map by orthology, which does not show that the pathway is active here.
Class: Pathway map

Fatty acid biosynthesis, elongation (module M00083, complete in this genome)
Step 1: Acetyl-[acyl-carrier protein] + Malonyl-[acyl-carrier protein] => Acetoacetyl-[acp]. Acetyl-[acyl-carrier protein] + Malonyl-[acyl-carrier protein] <=> Acetoacetyl-[acp] + CO2 + Acyl-carrier protein (R04355, EC 2.3.1.179, 2.3.1.41). Catalysed by 3-oxoacyl-[acyl-carrier-protein] synthase I: W5S_1343, W5S_4765; 3-oxoacyl-[acyl-carrier-protein] synthase II: W5S_2786, W5S_4768.
Step 2: Acetoacetyl-[acp] => (3R)-3-Hydroxybutanoyl-[acyl-carrier protein]. (3R)-3-Hydroxybutanoyl-[acyl-carrier protein] + NADP+ <=> Acetoacetyl-[acp] + NADPH + H+ (R04533, EC 1.1.1.100). Catalysed by 3-oxoacyl-[acyl-carrier protein] reductase: W5S_2788, W5S_3854, W5S_4767.
Step 3: (3R)-3-Hydroxybutanoyl-[acyl-carrier protein] => But-2-enoyl-[acyl-carrier protein]. (3R)-3-Hydroxybutanoyl-[acyl-carrier protein] <=> But-2-enoyl-[acyl-carrier protein] + H2O (R04428, EC 4.2.1.59). Catalysed by 3-hydroxyacyl-[acyl-carrier protein] dehydratase / trans-2-decenoyl-[acyl-carrier protein] isomerase: W5S_2844; 3-hydroxyacyl-[acyl-carrier-protein] dehydratase: W5S_3348.
Step 4: But-2-enoyl-[acyl-carrier protein] => Butyryl-[acp]. Butyryl-[acp] + NAD+ <=> But-2-enoyl-[acyl-carrier protein] + NADH + H+ (R04429, EC 1.3.1.9). Catalysed by enoyl-[acyl-carrier protein] reductase I: W5S_2588. Alternatively: Butyryl-[acp] + NADP+ <=> But-2-enoyl-[acyl-carrier protein] + NADPH + H+ (R04430, EC 1.3.1.10). Catalysed by enoyl-[acyl-carrier protein] reductase I: W5S_2588.
Step 5: Butyryl-[acp] + Malonyl-[acyl-carrier protein] => 3-Oxohexanoyl-[acp]. Butyryl-[acp] + Malonyl-[acyl-carrier protein] <=> 3-Oxohexanoyl-[acp] + CO2 + Acyl-carrier protein (R04952, EC 2.3.1.179, 2.3.1.41). Catalysed by 3-oxoacyl-[acyl-carrier-protein] synthase I: W5S_1343, W5S_4765; 3-oxoacyl-[acyl-carrier-protein] synthase II: W5S_2786, W5S_4768.
Step 6: 3-Oxohexanoyl-[acp] => (3R)-3-Hydroxyhexanoyl-[acyl-carrier protein]. (3R)-3-Hydroxyhexanoyl-[acyl-carrier protein] + NADP+ <=> 3-Oxohexanoyl-[acp] + NADPH + H+ (R04953, EC 1.1.1.100). Catalysed by 3-oxoacyl-[acyl-carrier protein] reductase: W5S_2788, W5S_3854, W5S_4767.
Step 7: (3R)-3-Hydroxyhexanoyl-[acyl-carrier protein] => trans-Hex-2-enoyl-[acp]. (3R)-3-Hydroxyhexanoyl-[acyl-carrier protein] <=> trans-Hex-2-enoyl-[acp] + H2O (R04954, EC 4.2.1.59). Catalysed by 3-hydroxyacyl-[acyl-carrier protein] dehydratase / trans-2-decenoyl-[acyl-carrier protein] isomerase: W5S_2844; 3-hydroxyacyl-[acyl-carrier-protein] dehydratase: W5S_3348.
Step 8: trans-Hex-2-enoyl-[acp] => Hexanoyl-[acp]. Hexanoyl-[acp] + NAD+ <=> trans-Hex-2-enoyl-[acp] + NADH + H+ (R04955, EC 1.3.1.9). Catalysed by enoyl-[acyl-carrier protein] reductase I: W5S_2588. Alternatively: Hexanoyl-[acp] + NADP+ <=> trans-Hex-2-enoyl-[acp] + NADPH + H+ (R04956, EC 1.3.1.10). Catalysed by enoyl-[acyl-carrier protein] reductase I: W5S_2588.
Step 9: Hexanoyl-[acp] + Malonyl-[acyl-carrier protein] => 3-Oxooctanoyl-[acp]. Hexanoyl-[acp] + Malonyl-[acyl-carrier protein] <=> 3-Oxooctanoyl-[acp] + CO2 + Acyl-carrier protein (R04957, EC 2.3.1.179, 2.3.1.41). Catalysed by 3-oxoacyl-[acyl-carrier-protein] synthase I: W5S_1343, W5S_4765; 3-oxoacyl-[acyl-carrier-protein] synthase II: W5S_2786, W5S_4768.
Step 10: 3-Oxooctanoyl-[acp] => (3R)-3-Hydroxyoctanoyl-[acyl-carrier protein]. (3R)-3-Hydroxyoctanoyl-[acyl-carrier protein] + NADP+ <=> 3-Oxooctanoyl-[acp] + NADPH + H+ (R04536, EC 1.1.1.100). Catalysed by 3-oxoacyl-[acyl-carrier protein] reductase: W5S_2788, W5S_3854, W5S_4767.
Step 11: (3R)-3-Hydroxyoctanoyl-[acyl-carrier protein] => trans-Oct-2-enoyl-[acp]. (3R)-3-Hydroxyoctanoyl-[acyl-carrier protein] <=> trans-Oct-2-enoyl-[acp] + H2O (R04537, EC 4.2.1.59). Catalysed by 3-hydroxyacyl-[acyl-carrier protein] dehydratase / trans-2-decenoyl-[acyl-carrier protein] isomerase: W5S_2844; 3-hydroxyacyl-[acyl-carrier-protein] dehydratase: W5S_3348.
Step 12: trans-Oct-2-enoyl-[acp] => Octanoyl-[acp]. Octanoyl-[acp] + NAD+ <=> trans-Oct-2-enoyl-[acp] + NADH + H+ (R04958, EC 1.3.1.9). Catalysed by enoyl-[acyl-carrier protein] reductase I: W5S_2588. Alternatively: Octanoyl-[acp] + NADP+ <=> trans-Oct-2-enoyl-[acp] + NADPH + H+ (R04959, EC 1.3.1.10). Catalysed by enoyl-[acyl-carrier protein] reductase I: W5S_2588.
Step 13: Octanoyl-[acp] + Malonyl-[acyl-carrier protein] => 3-Oxodecanoyl-[acp]. Octanoyl-[acp] + Malonyl-[acyl-carrier protein] <=> 3-Oxodecanoyl-[acp] + CO2 + Acyl-carrier protein (R04960, EC 2.3.1.179, 2.3.1.41). Catalysed by 3-oxoacyl-[acyl-carrier-protein] synthase I: W5S_1343, W5S_4765; 3-oxoacyl-[acyl-carrier-protein] synthase II: W5S_2786, W5S_4768.
Step 14: 3-Oxodecanoyl-[acp] => (3R)-3-Hydroxydecanoyl-[acyl-carrier protein]. (3R)-3-Hydroxydecanoyl-[acyl-carrier protein] + NADP+ <=> 3-Oxodecanoyl-[acp] + NADPH (R04534, EC 1.1.1.100). Catalysed by 3-oxoacyl-[acyl-carrier protein] reductase: W5S_2788, W5S_3854, W5S_4767.
Step 15: (3R)-3-Hydroxydecanoyl-[acyl-carrier protein] => trans-Dec-2-enoyl-[acp]. (3R)-3-Hydroxydecanoyl-[acyl-carrier protein] <=> trans-Dec-2-enoyl-[acp] + H2O (R04535, EC 4.2.1.59). Catalysed by 3-hydroxyacyl-[acyl-carrier protein] dehydratase / trans-2-decenoyl-[acyl-carrier protein] isomerase: W5S_2844; 3-hydroxyacyl-[acyl-carrier-protein] dehydratase: W5S_3348.
Step 16: trans-Dec-2-enoyl-[acp] => Decanoyl-[acp]. Decanoyl-[acp] + NAD+ <=> trans-Dec-2-enoyl-[acp] + NADH + H+ (R04961, EC 1.3.1.9). Catalysed by enoyl-[acyl-carrier protein] reductase I: W5S_2588. Alternatively: Decanoyl-[acp] + NADP+ <=> trans-Dec-2-enoyl-[acp] + NADPH + H+ (R04962, EC 1.3.1.10). Catalysed by enoyl-[acyl-carrier protein] reductase I: W5S_2588.
Step 17: Decanoyl-[acp] + Malonyl-[acyl-carrier protein] => 3-Oxododecanoyl-[acp]. Decanoyl-[acp] + Malonyl-[acyl-carrier protein] <=> 3-Oxododecanoyl-[acp] + CO2 + Acyl-carrier protein (R04963, EC 2.3.1.179, 2.3.1.41). Catalysed by 3-oxoacyl-[acyl-carrier-protein] synthase I: W5S_1343, W5S_4765; 3-oxoacyl-[acyl-carrier-protein] synthase II: W5S_2786, W5S_4768.
Step 18: 3-Oxododecanoyl-[acp] => (3R)-3-Hydroxydodecanoyl-[acyl-carrier protein]. (3R)-3-Hydroxydodecanoyl-[acyl-carrier protein] + NADP+ <=> 3-Oxododecanoyl-[acp] + NADPH + H+ (R04964, EC 1.1.1.100). Catalysed by 3-oxoacyl-[acyl-carrier protein] reductase: W5S_2788, W5S_3854, W5S_4767.
Step 19: (3R)-3-Hydroxydodecanoyl-[acyl-carrier protein] => trans-Dodec-2-enoyl-[acp]. (3R)-3-Hydroxydodecanoyl-[acyl-carrier protein] <=> trans-Dodec-2-enoyl-[acp] + H2O (R04965, EC 4.2.1.59). Catalysed by 3-hydroxyacyl-[acyl-carrier protein] dehydratase / trans-2-decenoyl-[acyl-carrier protein] isomerase: W5S_2844; 3-hydroxyacyl-[acyl-carrier-protein] dehydratase: W5S_3348.
Step 20: trans-Dodec-2-enoyl-[acp] => Dodecanoyl-[acyl-carrier protein]. Dodecanoyl-[acyl-carrier protein] + NAD+ <=> trans-Dodec-2-enoyl-[acp] + NADH + H+ (R04724, EC 1.3.1.9). Catalysed by enoyl-[acyl-carrier protein] reductase I: W5S_2588. Alternatively: Dodecanoyl-[acyl-carrier protein] + NADP+ <=> trans-Dodec-2-enoyl-[acp] + NADPH + H+ (R04725, EC 1.3.1.10). Catalysed by enoyl-[acyl-carrier protein] reductase I: W5S_2588.
Step 21: Dodecanoyl-[acyl-carrier protein] + Malonyl-[acyl-carrier protein] => 3-Oxotetradecanoyl-[acp]. Dodecanoyl-[acyl-carrier protein] + Malonyl-[acyl-carrier protein] <=> 3-Oxotetradecanoyl-[acp] + CO2 + Acyl-carrier protein (R04726, EC 2.3.1.179, 2.3.1.41). Catalysed by 3-oxoacyl-[acyl-carrier-protein] synthase I: W5S_1343, W5S_4765; 3-oxoacyl-[acyl-carrier-protein] synthase II: W5S_2786, W5S_4768.
Step 22: 3-Oxotetradecanoyl-[acp] => (3R)-3-Hydroxytetradecanoyl-[acyl-carrier protein]. (3R)-3-Hydroxytetradecanoyl-[acyl-carrier protein] + NADP+ <=> 3-Oxotetradecanoyl-[acp] + NADPH + H+ (R04566, EC 1.1.1.100). Catalysed by 3-oxoacyl-[acyl-carrier protein] reductase: W5S_2788, W5S_3854, W5S_4767.
Step 23: (3R)-3-Hydroxytetradecanoyl-[acyl-carrier protein] => trans-Tetradec-2-enoyl-[acp]. (3R)-3-Hydroxytetradecanoyl-[acyl-carrier protein] <=> trans-Tetradec-2-enoyl-[acp] + H2O (R04568, EC 4.2.1.59). Catalysed by 3-hydroxyacyl-[acyl-carrier protein] dehydratase / trans-2-decenoyl-[acyl-carrier protein] isomerase: W5S_2844; 3-hydroxyacyl-[acyl-carrier-protein] dehydratase: W5S_3348.
Step 24: trans-Tetradec-2-enoyl-[acp] => Tetradecanoyl-[acp]. Tetradecanoyl-[acp] + NAD+ <=> trans-Tetradec-2-enoyl-[acp] + NADH + H+ (R04966, EC 1.3.1.9). Catalysed by enoyl-[acyl-carrier protein] reductase I: W5S_2588. Alternatively: Tetradecanoyl-[acp] + NADP+ <=> trans-Tetradec-2-enoyl-[acp] + NADPH + H+ (R04967, EC 1.3.1.10). Catalysed by enoyl-[acyl-carrier protein] reductase I: W5S_2588.
Step 25: Tetradecanoyl-[acp] + Malonyl-[acyl-carrier protein] => 3-Oxohexadecanoyl-[acp]. Tetradecanoyl-[acp] + Malonyl-[acyl-carrier protein] <=> 3-Oxohexadecanoyl-[acp] + CO2 + Acyl-carrier protein (R04968, EC 2.3.1.179, 2.3.1.41). Catalysed by 3-oxoacyl-[acyl-carrier-protein] synthase I: W5S_1343, W5S_4765; 3-oxoacyl-[acyl-carrier-protein] synthase II: W5S_2786, W5S_4768.
Step 26: 3-Oxohexadecanoyl-[acp] => (3R)-3-Hydroxypalmitoyl-[acyl-carrier protein]. (3R)-3-Hydroxypalmitoyl-[acyl-carrier protein] + NADP+ <=> 3-Oxohexadecanoyl-[acp] + NADPH + H+ (R04543, EC 1.1.1.100). Catalysed by 3-oxoacyl-[acyl-carrier protein] reductase: W5S_2788, W5S_3854, W5S_4767.
Step 27: (3R)-3-Hydroxypalmitoyl-[acyl-carrier protein] => trans-Hexadec-2-enoyl-[acp]. (3R)-3-Hydroxypalmitoyl-[acyl-carrier protein] <=> trans-Hexadec-2-enoyl-[acp] + H2O (R04544, EC 4.2.1.59). Catalysed by 3-hydroxyacyl-[acyl-carrier protein] dehydratase / trans-2-decenoyl-[acyl-carrier protein] isomerase: W5S_2844; 3-hydroxyacyl-[acyl-carrier-protein] dehydratase: W5S_3348.
Step 28: trans-Hexadec-2-enoyl-[acp] => Hexadecanoyl-[acp]. Hexadecanoyl-[acp] + NAD+ <=> trans-Hexadec-2-enoyl-[acp] + NADH + H+ (R04969, EC 1.3.1.9). Catalysed by enoyl-[acyl-carrier protein] reductase I: W5S_2588. Alternatively: Hexadecanoyl-[acp] + NADP+ <=> trans-Hexadec-2-enoyl-[acp] + NADPH + H+ (R04970, EC 1.3.1.10). Catalysed by enoyl-[acyl-carrier protein] reductase I: W5S_2588.

beta-Oxidation (module M00087, complete in this genome)
Step 1: Palmitoyl-CoA => trans-Hexadec-2-enoyl-CoA. Palmitoyl-CoA + FAD <=> trans-Hexadec-2-enoyl-CoA + FADH2 (R01279, EC 1.3.99.-). Catalysed by acyl-CoA dehydrogenase: W5S_3582.
Step 2: trans-Hexadec-2-enoyl-CoA <=> (S)-3-Hydroxyhexadecanoyl-CoA. (S)-3-Hydroxyhexadecanoyl-CoA <=> trans-Hexadec-2-enoyl-CoA + H2O (R04738, EC 4.2.1.17). Catalysed by 3-hydroxyacyl-CoA dehydrogenase / enoyl-CoA hydratase / 3-hydroxybutyryl-CoA epimerase: W5S_1328; 3-hydroxyacyl-CoA dehydrogenase / enoyl-CoA hydratase / 3-hydroxybutyryl-CoA epimerase / enoyl-CoA isomerase: W5S_4403.
Step 3: (S)-3-Hydroxyhexadecanoyl-CoA <=> 3-Oxopalmitoyl-CoA. (S)-3-Hydroxyhexadecanoyl-CoA + NAD+ <=> 3-Oxopalmitoyl-CoA + NADH + H+ (R04737, EC 1.1.1.35). Catalysed by 3-hydroxyacyl-CoA dehydrogenase / enoyl-CoA hydratase / 3-hydroxybutyryl-CoA epimerase: W5S_1328; 3-hydroxyacyl-CoA dehydrogenase / enoyl-CoA hydratase / 3-hydroxybutyryl-CoA epimerase / enoyl-CoA isomerase: W5S_4403.
Step 4: 3-Oxopalmitoyl-CoA <=> Tetradecanoyl-CoA + Acetyl-CoA. Tetradecanoyl-CoA + Acetyl-CoA <=> CoA + 3-Oxopalmitoyl-CoA (R03991, EC 2.3.1.16). Catalysed by acetyl-CoA acyltransferase: W5S_1327, W5S_4404.
Step 5: Tetradecanoyl-CoA => trans-Tetradec-2-enoyl-CoA. Tetradecanoyl-CoA + FAD <=> trans-Tetradec-2-enoyl-CoA + FADH2 (R03990, EC 1.3.99.-). Catalysed by acyl-CoA dehydrogenase: W5S_3582.
Step 6: trans-Tetradec-2-enoyl-CoA <=> (S)-3-Hydroxytetradecanoyl-CoA. (S)-3-Hydroxytetradecanoyl-CoA <=> trans-Tetradec-2-enoyl-CoA + H2O (R04740, EC 4.2.1.17). Catalysed by 3-hydroxyacyl-CoA dehydrogenase / enoyl-CoA hydratase / 3-hydroxybutyryl-CoA epimerase: W5S_1328; 3-hydroxyacyl-CoA dehydrogenase / enoyl-CoA hydratase / 3-hydroxybutyryl-CoA epimerase / enoyl-CoA isomerase: W5S_4403.
Step 7: (S)-3-Hydroxytetradecanoyl-CoA <=> 3-Oxotetradecanoyl-CoA. (S)-3-Hydroxytetradecanoyl-CoA + NAD+ <=> 3-Oxotetradecanoyl-CoA + NADH (R04739, EC 1.1.1.35). Catalysed by 3-hydroxyacyl-CoA dehydrogenase / enoyl-CoA hydratase / 3-hydroxybutyryl-CoA epimerase: W5S_1328; 3-hydroxyacyl-CoA dehydrogenase / enoyl-CoA hydratase / 3-hydroxybutyryl-CoA epimerase / enoyl-CoA isomerase: W5S_4403.
Step 8: 3-Oxotetradecanoyl-CoA <=> Lauroyl-CoA + Acetyl-CoA. Lauroyl-CoA + Acetyl-CoA <=> CoA + 3-Oxotetradecanoyl-CoA (R03858, EC 2.3.1.16). Catalysed by acetyl-CoA acyltransferase: W5S_1327, W5S_4404.
Step 9: Lauroyl-CoA => 2-trans-Dodecenoyl-CoA. Lauroyl-CoA + FAD <=> 2-trans-Dodecenoyl-CoA + FADH2 (R03857, EC 1.3.99.-). Catalysed by acyl-CoA dehydrogenase: W5S_3582.
Step 10: 2-trans-Dodecenoyl-CoA <=> (S)-3-Hydroxydodecanoyl-CoA. (S)-3-Hydroxydodecanoyl-CoA <=> 2-trans-Dodecenoyl-CoA + H2O (R04170, EC 4.2.1.17). Catalysed by 3-hydroxyacyl-CoA dehydrogenase / enoyl-CoA hydratase / 3-hydroxybutyryl-CoA epimerase: W5S_1328; 3-hydroxyacyl-CoA dehydrogenase / enoyl-CoA hydratase / 3-hydroxybutyryl-CoA epimerase / enoyl-CoA isomerase: W5S_4403.
Step 11: (S)-3-Hydroxydodecanoyl-CoA <=> 3-Oxododecanoyl-CoA. (S)-3-Hydroxydodecanoyl-CoA + NAD+ <=> 3-Oxododecanoyl-CoA + NADH + H+ (R04741, EC 1.1.1.35). Catalysed by 3-hydroxyacyl-CoA dehydrogenase / enoyl-CoA hydratase / 3-hydroxybutyryl-CoA epimerase: W5S_1328; 3-hydroxyacyl-CoA dehydrogenase / enoyl-CoA hydratase / 3-hydroxybutyryl-CoA epimerase / enoyl-CoA isomerase: W5S_4403.
Step 12: 3-Oxododecanoyl-CoA <=> Decanoyl-CoA + Acetyl-CoA. Decanoyl-CoA + Acetyl-CoA <=> CoA + 3-Oxododecanoyl-CoA (R04742, EC 2.3.1.16). Catalysed by acetyl-CoA acyltransferase: W5S_1327, W5S_4404.
Step 13: Decanoyl-CoA => trans-Dec-2-enoyl-CoA. Decanoyl-CoA + FAD <=> trans-Dec-2-enoyl-CoA + FADH2 (R04754, EC 1.3.99.-). Catalysed by acyl-CoA dehydrogenase: W5S_3582.
Step 14: trans-Dec-2-enoyl-CoA <=> (S)-Hydroxydecanoyl-CoA. (S)-Hydroxydecanoyl-CoA <=> trans-Dec-2-enoyl-CoA + H2O (R04744, EC 4.2.1.17). Catalysed by 3-hydroxyacyl-CoA dehydrogenase / enoyl-CoA hydratase / 3-hydroxybutyryl-CoA epimerase: W5S_1328; 3-hydroxyacyl-CoA dehydrogenase / enoyl-CoA hydratase / 3-hydroxybutyryl-CoA epimerase / enoyl-CoA isomerase: W5S_4403.
Step 15: (S)-Hydroxydecanoyl-CoA <=> 3-Oxodecanoyl-CoA. Reaction R04743. No gene is listed for this step.
Step 16: 3-Oxodecanoyl-CoA <=> Octanoyl-CoA + Acetyl-CoA. Octanoyl-CoA + Acetyl-CoA <=> CoA + 3-Oxodecanoyl-CoA (R03778, EC 2.3.1.16). Catalysed by acetyl-CoA acyltransferase: W5S_1327, W5S_4404.
Step 17: Octanoyl-CoA => trans-Oct-2-enoyl-CoA. Octanoyl-CoA + FAD <=> trans-Oct-2-enoyl-CoA + FADH2 (R03777, EC 1.3.99.-). Catalysed by acyl-CoA dehydrogenase: W5S_3582.
Step 18: trans-Oct-2-enoyl-CoA <=> (S)-3-Hydroxyoctanoyl-CoA. (S)-3-Hydroxyoctanoyl-CoA <=> trans-Oct-2-enoyl-CoA + H2O (R04746, EC 4.2.1.17). Catalysed by 3-hydroxyacyl-CoA dehydrogenase / enoyl-CoA hydratase / 3-hydroxybutyryl-CoA epimerase: W5S_1328; 3-hydroxyacyl-CoA dehydrogenase / enoyl-CoA hydratase / 3-hydroxybutyryl-CoA epimerase / enoyl-CoA isomerase: W5S_4403.
Step 19: (S)-3-Hydroxyoctanoyl-CoA <=> 3-Oxooctanoyl-CoA. (S)-3-Hydroxyoctanoyl-CoA + NAD+ <=> 3-Oxooctanoyl-CoA + NADH + H+ (R04745, EC 1.1.1.35). Catalysed by 3-hydroxyacyl-CoA dehydrogenase / enoyl-CoA hydratase / 3-hydroxybutyryl-CoA epimerase: W5S_1328; 3-hydroxyacyl-CoA dehydrogenase / enoyl-CoA hydratase / 3-hydroxybutyryl-CoA epimerase / enoyl-CoA isomerase: W5S_4403.
Step 20: 3-Oxooctanoyl-CoA <=> Hexanoyl-CoA + Acetyl-CoA. Hexanoyl-CoA + Acetyl-CoA <=> CoA + 3-Oxooctanoyl-CoA (R04747, EC 2.3.1.16). Catalysed by acetyl-CoA acyltransferase: W5S_1327, W5S_4404.
Step 21: Hexanoyl-CoA => trans-Hex-2-enoyl-CoA. Hexanoyl-CoA + FAD <=> trans-Hex-2-enoyl-CoA + FADH2 (R04751, EC 1.3.99.-). Catalysed by acyl-CoA dehydrogenase: W5S_3582.
Step 22: trans-Hex-2-enoyl-CoA <=> (S)-Hydroxyhexanoyl-CoA. (S)-Hydroxyhexanoyl-CoA <=> trans-Hex-2-enoyl-CoA + H2O (R04749, EC 4.2.1.17). Catalysed by 3-hydroxyacyl-CoA dehydrogenase / enoyl-CoA hydratase / 3-hydroxybutyryl-CoA epimerase: W5S_1328; 3-hydroxyacyl-CoA dehydrogenase / enoyl-CoA hydratase / 3-hydroxybutyryl-CoA epimerase / enoyl-CoA isomerase: W5S_4403.
Step 23: (S)-Hydroxyhexanoyl-CoA <=> 3-Oxohexanoyl-CoA. (S)-Hydroxyhexanoyl-CoA + NAD+ <=> 3-Oxohexanoyl-CoA + NADH + H+ (R04748, EC 1.1.1.35). Catalysed by 3-hydroxyacyl-CoA dehydrogenase / enoyl-CoA hydratase / 3-hydroxybutyryl-CoA epimerase: W5S_1328; 3-hydroxyacyl-CoA dehydrogenase / enoyl-CoA hydratase / 3-hydroxybutyryl-CoA epimerase / enoyl-CoA isomerase: W5S_4403.
Step 24: 3-Oxohexanoyl-CoA <=> Butanoyl-CoA + Acetyl-CoA. Acetyl-CoA + Butanoyl-CoA <=> CoA + 3-Oxohexanoyl-CoA (R01177, EC 2.3.1.16, 2.3.1.9). Catalysed by acetyl-CoA C-acetyltransferase: W5S_3169; acetyl-CoA acyltransferase: W5S_1327, W5S_4404.
Step 25: Butanoyl-CoA <=> Crotonoyl-CoA. Butanoyl-CoA + FAD <=> FADH2 + Crotonoyl-CoA (R01175, EC 1.3.99.-). Catalysed by acyl-CoA dehydrogenase: W5S_3582.
Step 26: Crotonoyl-CoA <=> (S)-3-Hydroxybutanoyl-CoA. (S)-3-Hydroxybutanoyl-CoA <=> Crotonoyl-CoA + H2O (R03026, EC 4.2.1.17). Catalysed by 3-hydroxyacyl-CoA dehydrogenase / enoyl-CoA hydratase / 3-hydroxybutyryl-CoA epimerase: W5S_1328; 3-hydroxyacyl-CoA dehydrogenase / enoyl-CoA hydratase / 3-hydroxybutyryl-CoA epimerase / enoyl-CoA isomerase: W5S_4403.
Step 27: (S)-3-Hydroxybutanoyl-CoA <=> Acetoacetyl-CoA. (S)-3-Hydroxybutanoyl-CoA + NAD+ <=> Acetoacetyl-CoA + NADH + H+ (R01975, EC 1.1.1.35). Catalysed by 3-hydroxyacyl-CoA dehydrogenase / enoyl-CoA hydratase / 3-hydroxybutyryl-CoA epimerase: W5S_1328; 3-hydroxyacyl-CoA dehydrogenase / enoyl-CoA hydratase / 3-hydroxybutyryl-CoA epimerase / enoyl-CoA isomerase: W5S_4403.
Step 28: Acetoacetyl-CoA <=> Acetyl-CoA. 2 Acetyl-CoA <=> CoA + Acetoacetyl-CoA (R00238, EC 2.3.1.16, 2.3.1.9). Catalysed by acetyl-CoA C-acetyltransferase: W5S_3169; acetyl-CoA acyltransferase: W5S_1327, W5S_4404.

Fatty acid biosynthesis, initiation (module M00082, complete in this genome)
Step 1: Acetyl-CoA => Malonyl-CoA. ATP + Acetyl-CoA + HCO3- <=> ADP + Orthophosphate + Malonyl-CoA (R00742, EC 6.4.1.2). Catalysed by acetyl-CoA carboxylase, biotin carboxylase subunit: W5S_0268; acetyl-CoA carboxylase carboxyl transferase subunit alpha: W5S_3343; acetyl-CoA carboxylase carboxyl transferase subunit beta: W5S_1351; acetyl-CoA carboxylase biotin carboxyl carrier protein: W5S_0269.
Step 2: Malonyl-CoA => Malonyl-[acyl-carrier protein]. Malonyl-CoA + Acyl-carrier protein <=> CoA + Malonyl-[acyl-carrier protein] (R01626, EC 2.3.1.39). Catalysed by [acyl-carrier-protein] S-malonyltransferase: W5S_2789.
Step 3: From the substrate of step 1: Acetyl-CoA => Acetyl-[acyl-carrier protein]. Reaction R01624. No gene is listed for this step.
Step 4: Acetyl-[acyl-carrier protein] + Malonyl-[acyl-carrier protein] => Acetoacetyl-[acp]. Reaction R04355 (W5S_1343, W5S_4765, W5S_2786, W5S_4768), as in step 1 of module M00083.
* Alternative to steps 3-4: Acetyl-CoA + Malonyl-[acyl-carrier protein] => Acetoacetyl-[acp]. Acetyl-CoA + Malonyl-[acyl-carrier protein] <=> Acetoacetyl-[acp] + CoA + CO2 (R10707, EC 2.3.1.180). Catalysed by 3-oxoacyl-[acyl-carrier-protein] synthase III: W5S_2790, W5S_4603.

Further reactions
* Hexadecanoic acid => Palmitoyl-CoA. ATP + Hexadecanoic acid + CoA <=> AMP + Palmitoyl-CoA + Diphosphate (R01280, EC 6.2.1.3). Catalysed by long-chain-fatty-acid---CoA ligase: W5S_2172, W5S_3934.
* Hexadecanoyl-[acp] => 3-Oxostearoyl-[acp]. Hexadecanoyl-[acp] + Malonyl-[acyl-carrier protein] <=> 3-Oxostearoyl-[acp] + Acyl-carrier protein + CO2 (R07762, EC 2.3.1.179, 2.3.1.41). Catalysed by 3-oxoacyl-[acyl-carrier-protein] synthase I: W5S_1343, W5S_4765; 3-oxoacyl-[acyl-carrier-protein] synthase II: W5S_2786, W5S_4768.
* 3-Oxostearoyl-[acp] => (3R)-3-Hydroxyoctadecanoyl-[acyl-carrier protein]. 3-Oxostearoyl-[acp] + NADPH + H+ <=> (3R)-3-Hydroxyoctadecanoyl-[acyl-carrier protein] + NADP+ (R07763, EC 1.1.1.100). Catalysed by 3-oxoacyl-[acyl-carrier protein] reductase: W5S_2788, W5S_3854, W5S_4767.
* (3R)-3-Hydroxyoctadecanoyl-[acyl-carrier protein] => (2E)-Octadecenoyl-[acp]. (3R)-3-Hydroxyoctadecanoyl-[acyl-carrier protein] <=> (2E)-Octadecenoyl-[acp] + H2O (R07764, EC 2.3.1.-, 4.2.1.-). Catalysed by 3-hydroxyacyl-[acyl-carrier-protein] dehydratase: W5S_3348.
* (2E)-Octadecenoyl-[acp] => Octadecanoyl-[acyl-carrier protein]. (2E)-Octadecenoyl-[acp] + NADH + H+ <=> Octadecanoyl-[acyl-carrier protein] + NAD+ (R07765, EC 1.3.1.9). Catalysed by enoyl-[acyl-carrier protein] reductase I: W5S_2588.

Modules complete in this genome
* beta-Oxidation, acyl-CoA synthesis (M00086)
* Fatty acid biosynthesis, initiation (M00082)
* Fatty acid biosynthesis, elongation (M00083)
* beta-Oxidation (M00087)
